# Nucleotide metabolism - Epilithonimonas zeae
KEGG pathway eze01232
Organism: Epilithonimonas zeae (Prokaryotes > Bacteria > Bacteroidota > Epilithonimonas)
Genes are placed on KEGG's reference pathway by orthology. The organism may not use every step.
Class: Pathway map

[Deoxyribonucleotide biosynthesis, ADP/GDP/CDP/UDP => dATP/dGTP/dCTP/dUTP (module M00053, complete in this genome)]
(1) ADP => dADP. dADP + Thioredoxin disulfide + H2O <=> Thioredoxin + ADP (R02017, EC 1.17.4.1). Catalysed by ribonucleoside-diphosphate reductase alpha chain: KI430_10465; ribonucleoside-diphosphate reductase beta chain: KI430_10475.
(2) dADP <=> dATP. ATP + dADP <=> ADP + dATP (R01137, EC 2.7.4.6). Catalysed by nucleoside-diphosphate kinase: KI430_06610.
(3) New starting compound: GDP => dGDP. dGDP + Thioredoxin disulfide + H2O <=> GDP + Thioredoxin (R02019, EC 1.17.4.1). Catalysed by ribonucleoside-diphosphate reductase alpha chain: KI430_10465; ribonucleoside-diphosphate reductase beta chain: KI430_10475.
(4) dGDP <=> dGTP. ATP + dGDP <=> ADP + dGTP (R01857, EC 2.7.4.6). Catalysed by nucleoside-diphosphate kinase: KI430_06610.
(5) New starting compound: CDP => dCDP. dCDP + Thioredoxin disulfide + H2O <=> Thioredoxin + CDP (R02024, EC 1.17.4.1). Catalysed by ribonucleoside-diphosphate reductase alpha chain: KI430_10465; ribonucleoside-diphosphate reductase beta chain: KI430_10475.
(6) dCDP <=> dCTP. ATP + dCDP <=> ADP + dCTP (R02326, EC 2.7.4.6). Catalysed by nucleoside-diphosphate kinase: KI430_06610.
(7) New starting compound: UDP <=> dUDP. dUDP + Thioredoxin disulfide + H2O <=> Thioredoxin + UDP (R02018, EC 1.17.4.1). Catalysed by ribonucleoside-diphosphate reductase alpha chain: KI430_10465; ribonucleoside-diphosphate reductase beta chain: KI430_10475.
(8) dUDP <=> dUTP. ATP + dUDP <=> ADP + dUTP (R02331, EC 2.7.4.6). Catalysed by nucleoside-diphosphate kinase: KI430_06610.

[Guanine ribonucleotide biosynthesis, IMP => GDP,GTP (module M00050, complete in this genome)]
(1) IMP => Xanthosine 5'-phosphate. IMP + NAD+ + H2O <=> Xanthosine 5'-phosphate + NADH + H+ (R01130, EC 1.1.1.205). Catalysed by IMP dehydrogenase: guaB (KI430_14595).
(2) Xanthosine 5'-phosphate => GMP. ATP + Xanthosine 5'-phosphate + Ammonia <=> AMP + Diphosphate + GMP (R01230, EC 6.3.5.2). Catalysed by GMP synthase (glutamine-hydrolysing): guaA (KI430_07470). Alternatively: ATP + Xanthosine 5'-phosphate + L-Glutamine + H2O <=> AMP + Diphosphate + GMP + L-Glutamate (R01231, EC 6.3.5.2). Catalysed by GMP synthase (glutamine-hydrolysing): guaA.
(3) GMP <=> GDP. ATP + GMP <=> ADP + GDP (R00332, EC 2.7.4.8). Catalysed by guanylate kinase: gmk (KI430_10105).
(4) GDP <=> GTP. ATP + GDP <=> ADP + GTP (R00330, EC 2.7.4.6). Catalysed by nucleoside-diphosphate kinase: KI430_06610.

[Pyrimidine ribonucleotide biosynthesis, UMP => UDP/UTP,CDP/CTP (module M00052, complete in this genome)]
(1) UMP <=> UDP. ATP + UMP <=> ADP + UDP (R00158, EC 2.7.4.22). Catalysed by uridylate kinase: pyrH (KI430_01540).
(2) UDP <=> UTP. ATP + UDP <=> ADP + UTP (R00156, EC 2.7.4.6). Catalysed by nucleoside-diphosphate kinase: KI430_06610.
(3) UTP => CTP. ATP + UTP + Ammonia <=> ADP + Orthophosphate + CTP (R00571, EC 6.3.4.2). Catalysed by CTP synthase: KI430_08920. Alternatively: ATP + UTP + L-Glutamine + H2O <=> ADP + Orthophosphate + CTP + L-Glutamate (R00573, EC 6.3.4.2). Catalysed by CTP synthase: KI430_08920.
(4) CTP <=> CDP. ATP + CDP <=> ADP + CTP (R00570, EC 2.7.4.6). Catalysed by nucleoside-diphosphate kinase: KI430_06610.

[Adenine ribonucleotide biosynthesis, IMP => ADP,ATP (module M00049, complete in this genome)]
(1) IMP => N6-(1,2-Dicarboxyethyl)-AMP. GTP + IMP + L-Aspartate <=> GDP + Orthophosphate + N6-(1,2-Dicarboxyethyl)-AMP (R01135, EC 6.3.4.4). Catalysed by adenylosuccinate synthase: KI430_09720.
(2) N6-(1,2-Dicarboxyethyl)-AMP => AMP. N6-(1,2-Dicarboxyethyl)-AMP <=> Fumarate + AMP (R01083, EC 4.3.2.2). Catalysed by adenylosuccinate lyase: KI430_03360.
(3) AMP <=> ADP. ATP + AMP <=> 2 ADP (R00127, EC 2.7.4.3). Catalysed by adenylate kinase: KI430_08400.
(4) ADP <=> ATP. ATP + NDP <=> ADP + Nucleoside triphosphate (R00331, EC 2.7.4.6). Catalysed by nucleoside-diphosphate kinase: KI430_06610.

[Pyrimidine deoxyribonucleotide biosynthesis, UDP => dTTP (module M00938, partly present)]
(1) UDP <=> dUDP. Reaction R02018 (KI430_10465, KI430_10475), as in step 7 of module M00053.
(2) dUDP <=> dUTP. Reaction R02331 (KI430_06610), as in step 8 of module M00053.
(3) dUTP => dUMP. Reaction R02100. No gene is listed for this step.
(4) dUMP => dTMP. dUMP + 5,10-Methylenetetrahydrofolate <=> Dihydrofolate + dTMP (R02101, EC 2.1.1.45). Catalysed by thymidylate synthase: KI430_00475.
(5) dTMP => dTDP. Reaction R02094. No gene is listed for this step.
(6) dTDP <=> dTTP. ATP + dTDP <=> ADP + dTTP (R02093, EC 2.7.4.6). Catalysed by nucleoside-diphosphate kinase: KI430_06610.

[Guanine ribonucleotide degradation, GMP => Urate (module M00959, partly present)]
(1) GMP => Guanosine. GMP + H2O <=> Guanosine + Orthophosphate (R01227, EC 3.1.3.5). Catalysed by 5'-nucleotidase: KI430_15315; 5'/3'-nucleotidase: surE (KI430_13335).
(2) Guanosine <=> Guanine. Guanosine + Orthophosphate <=> Guanine + alpha-D-Ribose 1-phosphate (R02147, EC 2.4.2.1). Catalysed by purine-nucleoside phosphorylase: KI430_10130; purine-nucleoside phosphorylase: deoD (KI430_10525).
(3) Guanine => Xanthine. Reaction R01676. No gene is listed for this step.
(4) Xanthine => Urate. Reaction R02103 or R02107. No gene is listed for this step.

[Further reactions]
  IMP => Inosine. IMP + H2O <=> Inosine + Orthophosphate (R01126, EC 3.1.3.5). Catalysed by 5'-nucleotidase: KI430_15315; 5'/3'-nucleotidase: surE.
  AMP => Adenosine. AMP + H2O <=> Adenosine + Orthophosphate (R00183, EC 3.1.3.5). Catalysed by 5'-nucleotidase: KI430_15315; 5'/3'-nucleotidase: surE.
  Inosine <=> Hypoxanthine. Inosine + Orthophosphate <=> Hypoxanthine + alpha-D-Ribose 1-phosphate (R01863, EC 2.4.2.1). Catalysed by purine-nucleoside phosphorylase: KI430_10130; purine-nucleoside phosphorylase: deoD.
  Adenine <=> AMP. AMP + Diphosphate <=> Adenine + 5-Phospho-alpha-D-ribose 1-diphosphate (R00190, EC 2.4.2.7). Catalysed by adenine phosphoribosyltransferase: KI430_10990.
  Hypoxanthine => IMP. IMP + Diphosphate <=> Hypoxanthine + 5-Phospho-alpha-D-ribose 1-diphosphate (R01132, EC 2.4.2.8). Catalysed by hypoxanthine phosphoribosyltransferase: KI430_08395.
  GMP => IMP. IMP + Ammonia + NADP+ <=> GMP + NADPH + H+ (R01134, EC 1.7.1.7). Catalysed by GMP reductase: KI430_12850.
  dGTP => Deoxyguanosine. dGTP + H2O <=> Deoxyguanosine + Triphosphate (R01856, EC 3.1.5.1). Catalysed by dGTPase: KI430_04220.
  dGMP => Deoxyguanosine. dGMP + H2O <=> Deoxyguanosine + Orthophosphate (R01968, EC 3.1.3.5). Catalysed by 5'-nucleotidase: KI430_15315; 5'/3'-nucleotidase: surE.
  Deoxyguanosine <=> Guanine. Deoxyguanosine + Orthophosphate <=> Guanine + 2-Deoxy-D-ribose 1-phosphate (R01969, EC 2.4.2.1). Catalysed by purine-nucleoside phosphorylase: KI430_10130; purine-nucleoside phosphorylase: deoD.
  Guanine => GMP. GMP + Diphosphate <=> Guanine + 5-Phospho-alpha-D-ribose 1-diphosphate (R01229, EC 2.4.2.8). Catalysed by hypoxanthine phosphoribosyltransferase: KI430_08395.
  dGMP <=> dGDP. ATP + dGMP <=> ADP + dGDP (R02090, EC 2.7.4.8). Catalysed by guanylate kinase: gmk.
  Uracil => UMP. UMP + Diphosphate <=> Uracil + 5-Phospho-alpha-D-ribose 1-diphosphate (R00966, EC 2.4.2.9). Catalysed by uracil phosphoribosyltransferase: upp (KI430_17285).
  UMP => Uridine. UMP + H2O <=> Uridine + Orthophosphate (R00963, EC 3.1.3.5). Catalysed by 5'-nucleotidase: KI430_15315; 5'/3'-nucleotidase: surE.
  Uridine => UMP. ATP + Uridine <=> ADP + UMP (R00964, EC 2.7.1.48). Catalysed by uridine kinase: udk (KI430_03930).
  Uridine => UMP. GTP + Uridine <=> GDP + UMP (R00968, EC 2.7.1.48). Catalysed by uridine kinase: udk.
  Uridine <=> Uracil. Uridine + Orthophosphate <=> Uracil + alpha-D-Ribose 1-phosphate (R01876, EC 2.4.2.3). Catalysed by uridine phosphorylase: KI430_07700.
  CMP => Cytidine. CMP + H2O <=> Cytidine + Orthophosphate (R00511, EC 3.1.3.5). Catalysed by 5'-nucleotidase: KI430_15315; 5'/3'-nucleotidase: surE.
  Cytidine => CMP. ATP + Cytidine <=> ADP + CMP (R00513, EC 2.7.1.48). Catalysed by uridine kinase: udk.
  CMP <=> CDP. ATP + CMP <=> ADP + CDP (R00512, EC 2.7.4.25). Catalysed by CMP/dCMP kinase: cmk (KI430_01550).
  Cytidine => CMP. GTP + Cytidine <=> GDP + CMP (R00517, EC 2.7.1.48). Catalysed by uridine kinase: udk.
  Cytidine => Uridine. Cytidine + H2O <=> Uridine + Ammonia (R01878, EC 3.5.4.5). Catalysed by cytidine deaminase: cdd (KI430_07815).
  dCMP => dUMP. dCMP + H2O <=> dUMP + Ammonia (R01663, EC 3.5.4.12). Catalysed by dCMP deaminase: KI430_11635.
  dUMP => Deoxyuridine. dUMP + H2O <=> Deoxyuridine + Orthophosphate (R02102, EC 3.1.3.5). Catalysed by 5'-nucleotidase: KI430_15315; 5'/3'-nucleotidase: surE.
  Deoxyuridine => dUMP. ATP + Deoxyuridine <=> ADP + dUMP (R02099, EC 2.7.1.21). Catalysed by thymidine kinase: KI430_12895.
  dCMP => Deoxycytidine. dCMP + H2O <=> Deoxycytidine + Orthophosphate (R01664, EC 3.1.3.5). Catalysed by 5'-nucleotidase: KI430_15315; 5'/3'-nucleotidase: surE.
  Deoxycytidine => dCMP. ATP + Deoxycytidine <=> ADP + dCMP (R01666, EC 2.7.1.74). Catalysed by deoxyadenosine/deoxycytidine kinase: KI430_09645.
  dCMP <=> dCDP. ATP + dCMP <=> ADP + dCDP (R01665, EC 2.7.4.25). Catalysed by CMP/dCMP kinase: cmk.
  Deoxycytidine => Deoxyuridine. Deoxycytidine + H2O <=> Deoxyuridine + Ammonia (R02485, EC 3.5.4.5). Catalysed by cytidine deaminase: cdd.
  dTMP => Thymidine. dTMP + H2O <=> Thymidine + Orthophosphate (R01569, EC 3.1.3.5). Catalysed by 5'-nucleotidase: KI430_15315; 5'/3'-nucleotidase: surE.
  Thymidine => dTMP. ATP + Thymidine <=> ADP + dTMP (R01567, EC 2.7.1.21). Catalysed by thymidine kinase: KI430_12895.
  dTTP => dTMP. dTTP + H2O <=> dTMP + Diphosphate (R11323, EC 3.6.1.-). Catalysed by nucleoside triphosphate pyrophosphatase: maf (KI430_12360).
  Adenosine <=> Adenine. Adenosine + Orthophosphate <=> Adenine + alpha-D-Ribose 1-phosphate (R01561, EC 2.4.2.1). Catalysed by purine-nucleoside phosphorylase: KI430_10130; purine-nucleoside phosphorylase: deoD.
  Xanthine => Xanthosine 5'-phosphate. Xanthosine 5'-phosphate + Diphosphate <=> Xanthine + 5-Phospho-alpha-D-ribose 1-diphosphate (R02142, EC 2.4.2.8). Catalysed by hypoxanthine phosphoribosyltransferase: KI430_08395.
  Xanthosine 5'-phosphate => Xanthosine. Xanthosine 5'-phosphate + H2O <=> Xanthosine + Orthophosphate (R02719, EC 3.1.3.5). Catalysed by 5'-nucleotidase: KI430_15315; 5'/3'-nucleotidase: surE.
  Xanthosine <=> Xanthine. Xanthosine + Orthophosphate <=> Xanthine + alpha-D-Ribose 1-phosphate (R02297, EC 2.4.2.1). Catalysed by purine-nucleoside phosphorylase: KI430_10130; purine-nucleoside phosphorylase: deoD.
  UTP => UMP. UTP + H2O <=> UMP + Diphosphate (R00662, EC 3.6.1.-). Catalysed by nucleoside triphosphate pyrophosphatase: maf.
  CTP => CMP. CTP + H2O <=> CMP + Diphosphate (R00515, EC 3.6.1.-). Catalysed by nucleoside triphosphate pyrophosphatase: maf.
  XTP => Xanthosine 5'-phosphate. XTP + H2O <=> Xanthosine 5'-phosphate + Diphosphate (R02720, EC 3.6.1.66). Catalysed by XTP/dITP diphosphohydrolase: rdgB (KI430_04925).
  dIDP <=> dITP. ATP + dIDP <=> ADP + dITP (R03530, EC 2.7.4.6). Catalysed by nucleoside-diphosphate kinase: KI430_06610.
  dITP => 2'-Deoxyinosine 5'-phosphate. dITP + H2O <=> 2'-Deoxyinosine 5'-phosphate + Diphosphate (R03531, EC 3.6.1.66). Catalysed by XTP/dITP diphosphohydrolase: rdgB.
  2'-Deoxyinosine 5'-phosphate => Deoxyinosine. 2'-Deoxyinosine 5'-phosphate + H2O <=> Deoxyinosine + Orthophosphate (R12958, EC 3.1.3.5). Catalysed by 5'-nucleotidase: KI430_15315; 5'/3'-nucleotidase: surE.
  Deoxyinosine <=> Hypoxanthine. Deoxyinosine + Orthophosphate <=> Hypoxanthine + 2-Deoxy-D-ribose 1-phosphate (R02748, EC 2.4.2.1). Catalysed by purine-nucleoside phosphorylase: KI430_10130; purine-nucleoside phosphorylase: deoD.
  IDP <=> ITP. ATP + IDP <=> ADP + ITP (R00722, EC 2.7.4.6). Catalysed by nucleoside-diphosphate kinase: KI430_06610.
  dAMP <=> dADP. ATP + dAMP <=> ADP + dADP (R01547, EC 2.7.4.3). Catalysed by adenylate kinase: KI430_08400.
  dAMP => Deoxyadenosine. dAMP + H2O <=> Deoxyadenosine + Orthophosphate (R02088, EC 3.1.3.5). Catalysed by 5'-nucleotidase: KI430_15315; 5'/3'-nucleotidase: surE.
  Deoxyadenosine => dAMP. ATP + Deoxyadenosine <=> ADP + dAMP (R02089, EC 2.7.1.76). Catalysed by deoxyadenosine/deoxycytidine kinase: KI430_09645.
  Deoxyadenosine <=> Adenine. Deoxyadenosine + Orthophosphate <=> Adenine + 2-Deoxy-D-ribose 1-phosphate (R02557, EC 2.4.2.1). Catalysed by purine-nucleoside phosphorylase: KI430_10130; purine-nucleoside phosphorylase: deoD.

[Modules complete in this genome]
  Adenine ribonucleotide biosynthesis, IMP => ADP,ATP (M00049)
  Guanine ribonucleotide biosynthesis, IMP => GDP,GTP (M00050)
  Pyrimidine ribonucleotide biosynthesis, UMP => UDP/UTP,CDP/CTP (M00052)
  Deoxyribonucleotide biosynthesis, ADP/GDP/CDP/UDP => dATP/dGTP/dCTP/dUTP (M00053)
